One subsystem of AGORA 1.03 Arcobacter butzleri RM4018, a genome-scale metabolic model of Arcobacter butzleri RM4018: 13 reactions and 15 genes.

- D-Erythrose 4-phosphate + Water + Phosphoenolpyruvate => 2-Dehydro-3-deoxy-D-arabino-heptonate 7-phosphate + hydrogenphosphate in the cytosol. 3-deoxy-D-arabino-heptulosonate 7-phosphate synthetase (EC 2.5.1.54), encoded by unknown gene and g.1095.peg.1234 and unknown gene.
- 2-Dehydro-3-deoxy-D-arabino-heptonate 7-phosphate => 3-Dehydroquinate + hydrogenphosphate in the cytosol. 3-dehydroquinate synthase (EC 4.2.3.4), encoded by g.1095.peg.62.
- 3-Dehydroquinate => 3-Dehydroshikimate + Water in the cytosol. 3-dehydroquinate dehydratase, irreversible (EC 4.2.1.10), encoded by g.1095.peg.1428.
- 3-Dehydroshikimate + proton + Nicotinamide adenine dinucleotide phosphate - reduced <=> Nicotinamide adenine dinucleotide phosphate + Shikimate in the cytosol. shikimate dehydrogenase (EC 1.1.1.25, 1.1.1.282), encoded by g.1095.peg.269.
- ATP + Shikimate => ADP + proton + Shikimate 5-phosphate in the cytosol. shikimate kinase (EC 2.7.1.71), encoded by 367737.4.peg.376.
- Phosphoenolpyruvate + Shikimate 5-phosphate <=> 5-O-(1-Carboxyvinyl)-3-phosphoshikimate + hydrogenphosphate in the cytosol. 3-phosphoshikimate 1-carboxyvinyltransferase (EC 2.5.1.19), encoded by 367737.4.peg.1996.
- 5-O-(1-Carboxyvinyl)-3-phosphoshikimate => chorismate + hydrogenphosphate in the cytosol. chorismate synthase (EC 4.2.3.5), encoded by 367737.4.peg.1587.
- chorismate => Prephenate in the cytosol. chorismate mutase (EC 5.4.99.5), encoded by 367737.4.peg.2077.
- L-Arogenate + Oxaloacetate <=> L-aspartate(1-) + Prephenate in the cytosol. L-arogenate:2-oxoglutarate aminotransferase, encoded by 367737.4.peg.156 or 367737.4.peg.1967 or 367737.4.peg.2078 or 367737.4.peg.910.
- proton + Prephenate => carbon dioxide + Water + keto-phenylpyruvate in the cytosol. prephenate dehydratase (EC 4.2.1.51, 4.2.1.91), encoded by 367737.4.peg.2077.
- 2-Oxoglutarate + L-phenylalanine <=> L-glutamate(1-) + keto-phenylpyruvate in the cytosol. Phenylalanine Transaminase (EC 2.6.1.1, 2.6.1.5, 2.6.1.57), encoded by 367737.6.peg.2081.
- Water + 2-Oxopent-4-enoate => 4-Hydroxy-2-oxopentanoate in the cytosol. 2-oxopent-4-enoate hydratase (EC 4.2.1.80), encoded by g.1095.peg.299.
- 4-Hydroxy-2-oxopentanoate => acetaldehyde + pyruvate in the cytosol. 4-hydroxy-2-oxopentanoate aldolase (EC 4.1.2, 4.1.2.n4, 4.1.3.39), encoded by g.1095.peg.20 or g.1095.peg.20.

Subsystem: Phenylalanine metabolism